A KEGG organism pathway
Organism: Mycobacterium tuberculosis KZN 605 (Prokaryotes > Bacteria > Actinomycetota > Mycobacterium)
Genes are placed on KEGG's reference pathway by orthology. The organism may not use every step.

## Reaction sequence 1
1. Propanoyl-CoA => (S)-Methylmalonyl-CoA. ATP + Propanoyl-CoA + HCO3- <=> ADP + Orthophosphate + (S)-Methylmalonyl-CoA (R01859, EC 6.4.1.3). Catalysed by acetyl-CoA/propionyl-CoA/long-chain acyl-CoA carboxylase, biotin carboxylase, biotin carboxyl carrier protein: TBXG_003313; acetyl-CoA/propionyl-CoA carboxylase carboxyl transferase subunit: TBXG_001715; propionyl-CoA/long-chain acyl-CoA carboxylase carboxyl transferase subunit: TBXG_003308; acyl-CoA carboxylase epsilon subunit: TBXG_003309.
2. (S)-Methylmalonyl-CoA <=> (R)-Methylmalonyl-CoA. (R)-Methylmalonyl-CoA <=> (S)-Methylmalonyl-CoA (R02765, EC 5.1.99.1). Catalysed by methylmalonyl-CoA/ethylmalonyl-CoA epimerase: TBXG_002637.
3. (R)-Methylmalonyl-CoA <=> Succinyl-CoA (R00833, EC 5.4.99.2). Catalysed by methylmalonyl-CoA mutase: TBXG_002466, TBXG_002467.

## Further reactions
* Propenoyl-CoA <=> 3-Hydroxypropionyl-CoA. 3-Hydroxypropionyl-CoA <=> Propenoyl-CoA + H2O (R03045, EC 4.2.1.17). Catalysed by enoyl-CoA hydratase: TBXG_002897, TBXG_001474, TBXG_002489, TBXG_000920; 3-hydroxyacyl-CoA dehydrogenase / enoyl-CoA hydratase / 3-hydroxybutyryl-CoA epimerase: TBXG_003109.
* 3-Oxopropanoate => Acetyl-CoA. 3-Oxopropanoate + CoA + NAD+ <=> Acetyl-CoA + CO2 + NADH + H+ (R00705, EC 1.2.1.18, 1.2.1.27). Catalysed by malonate-semialdehyde dehydrogenase (acetylating) / methylmalonate-semialdehyde dehydrogenase: TBXG_000760.
* 3-Oxopropanoate => Acetyl-CoA. 3-Oxopropanoate + CoA + NADP+ <=> Acetyl-CoA + CO2 + NADPH + H+ (R00706, EC 1.2.1.18). Catalysed by malonate-semialdehyde dehydrogenase (acetylating) / methylmalonate-semialdehyde dehydrogenase: TBXG_000760.
* 2-Methylcitrate => (Z)-But-2-ene-1,2,3-tricarboxylate. 2-Methylcitrate <=> (Z)-But-2-ene-1,2,3-tricarboxylate + H2O (R04424, EC 4.2.1.79). Catalysed by 2-methylcitrate dehydratase: TBXG_002833.
* Propanoyl-CoA <=> Propionyladenylate. Propionyladenylate + CoA <=> AMP + Propanoyl-CoA (R00926, EC 6.2.1.1). Catalysed by acetyl-CoA synthetase: TBXG_003680.
* Propionyladenylate <=> Propanoate. ATP + Propanoate <=> Diphosphate + Propionyladenylate (R01354, EC 6.2.1.1). Catalysed by acetyl-CoA synthetase: TBXG_003680.
* Propanoyl phosphate <=> Propanoyl-CoA. Propanoyl-CoA + Orthophosphate <=> Propanoyl phosphate + CoA (R00921, EC 2.3.1.8). Catalysed by phosphate acetyltransferase: TBXG_000407.
* Thiamin diphosphate + 2-Oxobutanoate => 2-(alpha-Hydroxypropyl)thiamine diphosphate. 2-Oxobutanoate + Thiamin diphosphate <=> 2-(alpha-Hydroxypropyl)thiamine diphosphate + CO2 (R10996, EC 1.2.4.4). Catalysed by 2-oxoisovalerate dehydrogenase E1 component subunit alpha: TBXG_001461; 2-oxoisovalerate dehydrogenase E1 component subunit beta: TBXG_001462.
* 2-(alpha-Hydroxypropyl)thiamine diphosphate + Enzyme N6-(lipoyl)lysine <=> Enzyme N6-(S-propyldihydrolipoyl)lysine + Thiamin diphosphate (R10997, EC 1.2.4.4). Catalysed by 2-oxoisovalerate dehydrogenase E1 component subunit alpha: TBXG_001461; 2-oxoisovalerate dehydrogenase E1 component subunit beta: TBXG_001462.
* Enzyme N6-(S-propyldihydrolipoyl)lysine => Enzyme N6-(dihydrolipoyl)lysine + Propanoyl-CoA. Propanoyl-CoA + Enzyme N6-(dihydrolipoyl)lysine <=> CoA + Enzyme N6-(S-propyldihydrolipoyl)lysine (R10998, EC 2.3.1.168). Catalysed by 2-oxoisovalerate dehydrogenase E2 component (dihydrolipoyl transacylase): TBXG_001463.
* Enzyme N6-(dihydrolipoyl)lysine => Enzyme N6-(lipoyl)lysine. Enzyme N6-(dihydrolipoyl)lysine + NAD+ <=> Enzyme N6-(lipoyl)lysine + NADH + H+ (R07618, EC 1.8.1.4). Catalysed by dihydrolipoyl dehydrogenase: TBXG_000462.
* Propanoate <=> Propanoyl phosphate. ATP + Propanoate <=> ADP + Propanoyl phosphate (R01353, EC 2.7.2.1). Catalysed by acetate kinase: TBXG_000408.
* beta-Alanine <=> 3-Oxopropanoate. beta-Alanine + 2-Oxoglutarate <=> 3-Oxopropanoate + L-Glutamate (R00908, EC 2.6.1.19). Catalysed by 4-aminobutyrate aminotransferase / (S)-3-amino-2-methylpropionate transaminase / 5-aminovalerate transaminase: TBXG_001371.
* Acetyl-CoA => Malonyl-CoA. ATP + Acetyl-CoA + HCO3- <=> ADP + Orthophosphate + Malonyl-CoA (R00742, EC 6.4.1.2). Catalysed by acetyl-CoA carboxylase biotin carboxyl carrier protein: TBXG_003247; acetyl-CoA/propionyl-CoA/long-chain acyl-CoA carboxylase, biotin carboxylase, biotin carboxyl carrier protein: TBXG_003313; acetyl-CoA/propionyl-CoA carboxylase carboxyl transferase subunit: TBXG_001715.
* (S)-Methylmalonate semialdehyde => Propanoyl-CoA. (S)-Methylmalonate semialdehyde + CoA + NAD+ <=> Propanoyl-CoA + CO2 + NADH + H+ (R00935, EC 1.2.1.27). Catalysed by malonate-semialdehyde dehydrogenase (acetylating) / methylmalonate-semialdehyde dehydrogenase: TBXG_000760.
* Succinate <=> Succinyl-CoA. ATP + Succinate + CoA <=> ADP + Orthophosphate + Succinyl-CoA (R00405, EC 6.2.1.5). Catalysed by succinyl-CoA synthetase alpha subunit: TBXG_003017; succinyl-CoA synthetase beta subunit: TBXG_003018.

## Compounds on the reference map, across all species
Acetyl-CoA; Succinate; Thiamin diphosphate; Malonyl-CoA; Succinyl-CoA; beta-Alanine; Propanoyl-CoA; 2-Oxobutanoate; Glycerone phosphate; Propanoate; (S)-Lactate; 3-Oxopropanoate; (S)-Lactaldehyde; Propanal; Acrylic acid; Methylglyoxal; Propane-1,2-diol; (S)-Methylmalonyl-CoA; Propynoate; Lactoyl-CoA; Propenoyl-CoA; 3-Hydroxypropanoate; (R)-Methylmalonyl-CoA; Methylmalonate; 2-Methylcitrate; beta-Alanyl-CoA; Propanoyl phosphate; (Z)-But-2-ene-1,2,3-tricarboxylate; (2S,3R)-3-Hydroxybutane-1,2,3-tricarboxylate; Hydroxyacetone; 3-Hydroxypropionyl-CoA; Propane-1-ol; Propionyladenylate; 2-Hydroxybutanoic acid; 3-Oxopropionyl-CoA; (S)-Methylmalonate semialdehyde; Enzyme N6-(lipoyl)lysine; Enzyme N6-(dihydrolipoyl)lysine; 2-(alpha-Hydroxypropyl)thiamine diphosphate; Enzyme N6-(S-propyldihydrolipoyl)lysine; 2-Methyl-trans-aconitate

The pathway described above: Propanoate metabolism - Mycobacterium tuberculosis KZN 605
KEGG pathway mtz00640
Class: Metabolism > Carbohydrate metabolism

## Modules complete in this genome
* Propanoyl-CoA metabolism, propanoyl-CoA => succinyl-CoA (M00741)
* Methylcitrate cycle (M00982)

## Related pathways
* Glycolysis / Gluconeogenesis; Citrate cycle (TCA cycle); Glycine, serine and threonine metabolism; Cysteine and methionine metabolism; Valine, leucine and isoleucine degradation; beta-Alanine metabolism; Pyruvate metabolism; C5-Branched dibasic acid metabolism; Pantothenate and CoA biosynthesis
